Other Amino Acid Metabolism in an organism or community that the file does not name
Subsystem of 459 (emmaatlls/git_repository_emma), a genome-scale metabolic model of an organism or community that the file does not name. It holds 6 reactions and 7 genes.
The model file names no subsystems; reactions are grouped by the subsystem or pathway that their identifiers have in BiGG, VMH, KEGG or MetaCyc, so a group may be only a fragment of its pathway.

- 4 Acetamidobutanoate + H2O -> 4-Aminobutanoate + Acetate in the cytosol. 4 acetamidobutyrate deacetylase (EC 3.5.1.63), no gene assigned. Rhea 15897, 15898; KEGG R01987; MetaNetX MNXR95134.
- Acetamide + H2O -> Acetate + Ammonium in the cytosol. Amidase (EC 3.5.1.4), encoded by FOINLA_00373 or FOINLA_02361. Rhea 45048, 45049; KEGG R00321; MetaNetX MNXR95815.
- Choline + NAD+ -> Betaine aldehyde + H+ + NADH in the cytosol. Choline dehydrogenase (EC 1.1.1.1), encoded by FOINLA_00405 or FOINLA_03566. Rhea 33051, 33052; KEGG R08557; MetaNetX MNXR96697.
- D-Alanine + H2O + O2 -> Hydrogen peroxide + Ammonium + Pyruvate in the cytosol. D amino acid oxidase (EC 1.4.3.19, 1.4.3.3), encoded by FOINLA_05896. Rhea 22688, 22689; KEGG R05861; MetaNetX MNXR97134.
- L-Alanine + Reduced glutathione -> Cys Gly + 5 L Glutamyl L alanine in the cytosol. G glutamyltransferase (EC 2.3.2.2), encoded by FOINLA_00626 or FOINLA_06078. MetaNetX MNXR100451.
- H+ + Ammonium hydroxide <-> H2O + Ammonium in the cytosol. NH4OH dissociation, no gene assigned. MetaNetX MNXR101949.